One subsystem of AGORA2 Bacillus thuringiensis HD 789, a genome-scale metabolic model of Bacillus thuringiensis HD 789, version 2.01: 20 reactions and 8 genes.

1. Alpha-Amylase, Extracellular (Strch1 -> Strch2)
   8 H2O + starch, structure 1 (1,6-{7[1,4-Glc], 4[1,4-Glc]}) → 8 D-glucose + starch, structure 2 (1,6-{2[1,4-Glc], [1,4-Glc]})  (extracellular space)

2. Oligo-1, 6-Glucosidase (Strch2 ->Strch3), Extracellular
   H2O + starch, structure 2 (1,6-{2[1,4-Glc], [1,4-Glc]}) → D-glucose + Maltose  (extracellular space)

3. Alpha-Amylase, Extracellular (Glygn2 -> Glygn4)
   glycogen, structure 2 (glycogenin-1,6-{7[1,4-Glc], 4[1,4-Glc]}) + 8 H2O → 8 D-glucose + glycogen, structure 4 (glycogenin-1,6-{2[1,4-Glc], [1,4-Glc]})  (extracellular space)

4. Oligo-1, 6-Glucosidase (Glygn4 -> Glygn5), Extracellular
   glycogen, structure 4 (glycogenin-1,6-{2[1,4-Glc], [1,4-Glc]}) + H2O → D-glucose + glycogen, structure 5 (glycogenin-2[1,4-Glc])  (extracellular space)

5. Glucoamylase, Extracellular (Glygn5 -> Malt)
   glycogen, structure 5 (glycogenin-2[1,4-Glc]) + H2O → Tyr-194 of apo-glycogenin protein (primer for glycogen synthesis) + Maltose  (extracellular space)

6. Maltodextrin glucosidase (dextrin), EC 3.2.1.20
   Dextrin + 5 H2O → 6 D-glucose  (cytosol)
   Genes: BTF1_RS18000

7. glycogen synthase (ADPGlc), EC 2.4.1.21
   ADP alpha-D-glucoside(2-) → ADP + Glycogen + H+  (cytosol)
   Genes: BTF1_RS22500

8. glycogen phosphorylase
   Glycogen + phosphate → D-Glucose 1-phosphate  (cytosol)
   Genes: BTF1_RS22495

9. Glucose-1-phosphate cytidylyltransferase (EC 2.7.7.33)
   CTP + D-Glucose 1-phosphate + H+ ⇌ CDPglucose + Diphosphate  (cytosol)
   Genes: BTF1_RS14640

10. Isomaltose 6-alpha-D-glucanohydrolase, EC 3.2.1.10
   H2O + Isomaltose, Brachiose → 2 D-glucose  (cytosol)
   Genes: BTF1_RS18000

11. maltose-6-phosphate hydrolase, EC 3.2.1.122
   H2O + Maltose 6-phosphate → D-Glucose 6-phosphate + D-glucose  (cytosol)

12. Maltodextrin glucosidase (maltoheptaose), EC 3.2.1.1
   H2O + maltoheptaose → D-glucose + Maltohexaose  (cytosol)
   Genes: BTF1_RS18000

13. Maltodextrin glucosidase (maltohexaose), EC 3.2.1.1
   H2O + Maltohexaose → D-glucose + maltopentaose  (cytosol)
   Genes: BTF1_RS18000

14. Maltodextrin glucosidase (maltopentaose), EC 3.2.1.1
   H2O + maltopentaose → D-glucose + Maltotetraose  (cytosol)
   Genes: BTF1_RS18000

15. Maltodextrin glucosidase (maltotetraose), EC 3.2.1.1
   H2O + Maltotetraose → D-glucose + maltotriose  (cytosol)
   Genes: BTF1_RS18000

16. Maltodextrin Glucosidase (Maltotriose), EC 3.2.1.20
   H2O + maltotriose → D-glucose + Maltose  (cytosol)
   Genes: BTF1_RS18000

17. 4-alpha-D-glucosyltransferase (dephosphorylating), irreversible, EC 2.7.7.33
   Maltose + 2 phosphate → 2 D-Glucose 1-phosphate + H2O  (cytosol)

18. Alpha-Glucosidase, EC 3.2.1.20
   H2O + Maltose → 2 D-glucose  (cytosol)
   Genes: BTF1_RS18000 or BTF1_RS27850

19. maltose O-acetyltransferase, EC 2.3.1.79
   Acetyl-CoA + Maltose ⇌ Acetyl-maltose + CoA  (cytosol)
   Genes: BTF1_RS21405 or BTF1_RS13855

20. trehalose-6-phosphate hydrolase, EC 3.2.1.93
   H2O + alpha,alpha-Trehalose 6-phosphate → D-Glucose 6-phosphate + D-glucose  (cytosol)
   Genes: BTF1_RS00940

Subsystem: Starch and sucrose metabolism